A KEGG organism pathway
Organism: Vibrio sp. MA40-2
Derived from the reference map by orthology, which does not show that the pathway is active here.
Only part of this genome's gene assignments is listed here.

Reactions
Succinate + Quinone => Fumarate + Hydroquinone. Quinone + Succinate <=> Hydroquinone + Fumarate (R02164, EC 1.3.5.1). Catalysed by succinate dehydrogenase flavoprotein subunit: frdA (ACLKML_10840); succinate dehydrogenase subunit D: frdD (ACLKML_10855).

Other genes on the map
ccoO (ACLKML_18495): cytochrome c oxidase cbb3-type subunit II [K00405]
cydX (ACLKML_16845): cytochrome bd-I ubiquinol oxidase subunit X [K00424; EC 7.1.1.7]
cydA (ACLKML_16835): cytochrome bd ubiquinol oxidase subunit I [K00425; EC 7.1.1.7]
ppk1 (ACLKML_09355): polyphosphate kinase [K00937; EC 2.7.4.1]
atpE (ACLKML_11995): F-type H+-transporting ATPase subunit c [K02110]
atpA (ACLKML_12010): F-type H+/Na+-transporting ATPase subunit alpha [K02111; EC 7.1.2.2, 7.2.2.1]

Name of this pathway: Oxidative phosphorylation - Vibrio sp. MA40-2
KEGG pathway via00190
Class: Metabolism > Energy metabolism

Modules complete in this genome
F-type ATPase, prokaryotes and chloroplasts (M00157)
